One subsystem of Achromobacter xylosoxidans GCA_023703405.1 (cristalzucsd/Achromobacter_xylosoxidans), a genome-scale metabolic model of Achromobacter xylosoxidans: 3 reactions and 7 genes.
The model file names no subsystems; reactions are grouped by the subsystem or pathway that their identifiers have in BiGG, VMH, KEGG or MetaCyc, so a group may be only a fragment of its pathway.

- NAD+ + 4-Methyl-2-oxopentanoate + CoA ⇌ NADH + CO2 + Isovaleryl-CoA in the cytoplasm. 2-oxoisovalerate dehydrogenase (acylating; 4-methyl-2-oxopentaoate) (EC 1.2.1, 1.2.1.25), encoded by G_MCM2570774__46__1 and G_MCM2570776__46__1 and G_MCM2570773__46__1 and G_MCM2570774__46__1.
- ATP + Bicarbonate + 3-Methylbut-2-enoyl-CoA → H+ + ADP + Phosphate + 3-Methylglutaconyl-CoA in the cytoplasm. Methylcrotonoyl-CoA carboxylase (EC 6.4.1.4), encoded by G_MCM2573108__46__1 and G_MCM2573109__46__1.
- H2O + 3-Methylglutaconyl-CoA ⇌ Hydroxymethylglutaryl CoA in the cytoplasm. Methylglutaconyl-CoA hydratase (EC 4.2.1.18), encoded by G_MCM2574606__46__1 or G_MCM2571949__46__1.

Subsystem: Valine, leucine and isoleucine degradation